Cholesterol metabolism in Escherichia coli O157 H7 EDL933
Subsystem of AGORA2 Escherichia coli O157 H7 EDL933, a genome-scale metabolic model of Escherichia coli O157 H7 EDL933, version 2.01. It holds 5 reactions and 7 genes.

1. Dimethylallyltranstransferase, EC 2.5.1.1
   Dimethylallyl diphosphate + Isopentenyl diphosphate → Geranyl diphosphate + Diphosphate  (cytosol)
   Genes: unknown genes and (Z_RS02435 or WP_000347215.1) and (WP_001047341.1 or Z_RS21410)

2. Geranyltranstransferase, EC 2.5.1.10
   Geranyl diphosphate + Isopentenyl diphosphate → Farnesyl diphosphate + Diphosphate  (cytosol)
   Genes: (unknown gene and (Z_RS02435 or WP_000347215.1) and unknown gene and (Z_RS21410 or WP_001047341.1)) or (WP_000347215.1 or Z_RS02435)

3. Farnesyltranstransferase, EC 2.5.1.29
   Farnesyl diphosphate + Isopentenyl diphosphate → 2-trans,6-trans,10-trans-geranylgeranyl diphosphate(3-) + Diphosphate  (cytosol)
   Genes: WP_001047341.1 or Z_RS21410

4. Farnesyltranstransferase (Trans, Trans, Cis-Geranylgeranyl Diphosphate-Generating), EC 2.5.1.-
   Farnesyl diphosphate + Isopentenyl diphosphate → Diphosphate + trans,trans,cis-Geranylgeranyl diphosphate  (cytosol)
   Genes: Z_RS00900

5. Squalene epoxidase (nad[c])
   H+ + NADH + O2 + squalene → (S)-2,3-epoxysqualene + H2O + NAD+  (cytosol)
   Genes: WP_000649830.1 or WP_000649829.1

Genes: Z_RS02435, WP_000347215.1, WP_001047341.1, Z_RS21410, Z_RS00900, WP_000649830.1, WP_000649829.1